SRR9205896.asm1 (Gibbons-Lab/2021_microbiome_course_data): Transport, ABC system
Organism: an organism or community that the file does not name
7 reactions and 6 genes.
The model file names no subsystems; reactions are grouped by the subsystem or pathway that their identifiers have in BiGG, VMH, KEGG or MetaCyc, so a group may be only a fragment of its pathway.

reaction | equation | compartment | EC | gene rule | PMID
GABA transport via ABC system  periplasm | 4-Aminobutanoate [periplasm] + ATP [cytosol] + H2O [cytosol] -> 4-Aminobutanoate [cytosol] + ADP [cytosol] + H+ [cytosol] + Phosphate [cytosol] | several | - | k141_14_27 | -
L Alaninylglutamate  LalaLglu  transport via ABC system  periplasm | L-alanine-L-glutamate [periplasm] + ATP [cytosol] + H2O [cytosol] -> L-alanine-L-glutamate [cytosol] + ADP [cytosol] + H+ [cytosol] + Phosphate [cytosol] | several | - | k141_93_122 | -
Carnosine transport via ABC system  periplasm | ATP [cytosol] + L-Carnosine [periplasm] + H2O [cytosol] -> ADP [cytosol] + L-Carnosine [cytosol] + H+ [cytosol] + Phosphate [cytosol] | several | - | k141_93_122 | -
Phenylacetaldehyde transport via ABC system  periplasm | ATP [cytosol] + H2O [cytosol] + Phenylacetaldehyde [periplasm] -> ADP [cytosol] + H+ [cytosol] + Phenylacetaldehyde [cytosol] + Phosphate [cytosol] | several | - | k141_108_32 | -
Phenyl ethylamine transport via ABC system  periplasm | ATP [cytosol] + H2O [cytosol] + Phenethylamine [periplasm] -> ADP [cytosol] + H+ [cytosol] + Phenethylamine [cytosol] + Phosphate [cytosol] | several | - | k141_108_32 | -
Siroheme transport via ABC system  periplasm to cytosol | ATP [cytosol] + H2O [cytosol] + Siroheme [periplasm] -> ADP [cytosol] + H+ [cytosol] + Phosphate [cytosol] + Siroheme [cytosol] | several | - | k141_144_263 and k141_2_86 | -
Urea transport via ABC system (periplasm) | ATP [cytosol] + H2O [cytosol] + Urea [periplasm] -> ADP [cytosol] + H+ [cytosol] + Phosphate [cytosol] + Urea [cytosol] | several | - | k141_2_33 | -